Automatically generated model for Zebrafish-Muscle-het - Zebrafish-Muscle-het (SimonLammmm/ad-pd-retinoid): Tryptophan metabolism
Organism: an organism or community that the file does not name
3 reactions.
The model file names no subsystems; reactions are grouped by the subsystem or pathway that their identifiers have in BiGG, VMH, KEGG or MetaCyc, so a group may be only a fragment of its pathway.

reaction | equation | compartment | EC | gene rule | PMID
Glutaryl-CoA:(acceptor) 2,3-oxidoreductase (decarboxylating) [mitochondria] | FAD + Glutaryl-CoA → CO2 + Crotonoyl-CoA + FADH2 | mitochondrial matrix | 1.3.99.7 | - | -
(S)-3-Hydroxybutanoyl-CoA hydro-lyase [mitochondria] | H2O + Crotonoyl-CoA ⇌ (S)-3-Hydroxybutanoyl-CoA | mitochondrial matrix | 4.2.1.17 | - | -
(S)-3-Hydroxybutanoyl-CoA:NAD+ oxidoreductase [mitochondria] | NAD+ + (S)-3-Hydroxybutanoyl-CoA ⇌ NADH + H+ + Acetoacetyl-CoA | mitochondrial matrix | 1.1.1.35 | - | -